Alternate Carbon Metabolism in an organism or community that the file does not name
Subsystem of lane121s003955_bin.1.s (franciscozorrilla/soil_auxo), a genome-scale metabolic model of an organism or community that the file does not name. It holds 101 reactions and 79 genes.
The model file names no subsystems; reactions are grouped by the subsystem or pathway that their identifiers have in BiGG, VMH, KEGG or MetaCyc, so a group may be only a fragment of its pathway.

1. S-Propane-1,2-diol facilitated transport
   (S)-Propane-1,2-diol [extracellular space] <=> (S)-Propane-1,2-diol [cytosol]
   Genes: NODE_2_length_361898_cov_127_586937_274
   MetaNetX MNXR94684

2. Lacaldehyde reductase (S-propane-1,2-diol forming), EC 1.1.1.77
   H+ + L-Lactaldehyde + NADH <=> (S)-Propane-1,2-diol + NAD+  (cytosol)
   Genes: NODE_11_length_146734_cov_124_622391_29
   Rhea 15933, 15934; KEGG R02258; MetaNetX MNXR95714

3. 2-Inosose dehydratase, EC 4.2.1.44
   2-Inosose => D-2,3-Diketo 4-deoxy-epi-inositol + H2O  (cytosol)
   Rhea 14065, 14066; KEGG R02782, R05659; MetaNetX MNXR137940

4. 3-hydroxycinnamate hydroxylase, EC 1.14.13.127
   3-hydroxycinnamic acid + H+ + NADH + O2 => 2,3-dihydroxicinnamic acid + H2O + NAD+  (cytosol)
   Genes: NODE_11_length_146734_cov_124_622391_11
   Rhea 27846, 27847; KEGG R06787; MetaNetX MNXR94893

5. 2,3-dihydroxycinnamate 1,2-dioxygenase, EC 1.13.11.16
   2,3-dihydroxicinnamic acid + O2 => H+ + 2-hydroxy-6-ketononatrienedioate  (cytosol)
   KEGG R06788; MetaNetX MNXR97379

6. 2-hydroxy-6-ketononotrienedioate hydrolase, EC 3.7.1.14
   H2O + 2-hydroxy-6-ketononatrienedioate => Fumarate + H+ + 2-Oxopent-4-enoate  (cytosol)
   Genes: NODE_12_length_134796_cov_150_176508_123
   MetaNetX MNXR138519

7. 2-oxopent-4-enoate hydratase, EC 4.2.1.80
   H2O + 2-Oxopent-4-enoate => 4-Hydroxy-2-oxopentanoate  (cytosol)
   Genes: NODE_27_length_45976_cov_114_077801_26
   Rhea 22580, 22581; MetaNetX MNXR126136

8. 4-hydroxy-2-oxopentanoate aldolase, EC 4.1.2.n4, 4.1.3.39
   4-Hydroxy-2-oxopentanoate => Acetaldehyde + Pyruvate  (cytosol)
   KEGG R00750; MetaNetX MNXR100679

9. Aldehyde dehydrogenase (acetaldehyde, NAD), EC 1.2.1.3, 1.2.1.5
   Acetaldehyde + H2O + NAD+ => Acetate + 2 H+ + NADH  (cytosol)
   Genes: NODE_1_length_615203_cov_120_834644_246 or NODE_3_length_307176_cov_123_262818_253
   Rhea 25294, 25295; KEGG R00710; MetaNetX MNXR95749

10. Aldehyde dehydrogenase (acetaldehyde, NADP), EC 1.2.1.-, 1.2.1.4, 1.2.1.5
   Acetaldehyde + H2O + NADP+ => Acetate + 2 H+ + NADPH  (cytosol)
   Genes: NODE_7_length_205114_cov_160_359442_101
   Rhea 25298, 25299; KEGG R00711; MetaNetX MNXR95750

11. Methylisocitrate lyase, EC 4.1.3.30
   Methylisocitrate <=> Pyruvate + Succinate  (cytosol)
   Genes: NODE_10_length_166765_cov_135_557185_129 or NODE_18_length_91237_cov_144_388021_11
   Rhea 16809, 16810; KEGG R00409; MetaNetX MNXR101415

12. Arbutin 6-phosphate glucohydrolase, EC 3.2.1.86
   Arbutin 6-phosphate + H2O => D-Glucose 6-phosphate + Hydroquinone  (cytosol)
   Genes: NODE_10_length_166765_cov_135_557185_15 or NODE_6_length_243543_cov_150_669621_45
   MetaNetX MNXR95165

13. Phosphoglucomutase, EC 5.4.2.2, 5.4.2.5, 5.4.2.8
   D-Glucose 1-phosphate <=> D-Glucose 6-phosphate  (cytosol)
   Genes: NODE_5_length_262356_cov_103_638728_260
   KEGG R08639; MetaNetX MNXR102548

14. N-acetylmuramate 6-phosphate hydrolase, EC 4.2.1.126
   N-acetylmuramate 6-phosphate + H2O => N-Acetyl-D-glucosamine 6-phosphate + D-Lactate  (cytosol)
   Genes: NODE_3_length_307176_cov_123_262818_205
   Rhea 26410, 26411; KEGG R08555; MetaNetX MNXR95273

15. Alcohol dehydrogenase (methanol), EC 1.1.1.244
   Methanol + NAD+ <=> Formaldehyde + H+ + NADH  (cytosol)
   Rhea 19401, 19402; KEGG R00605; MetaNetX MNXR95708

16. Alcohol dehydrogenase (glycerol), EC 1.1.1.21, 1.1.1.72
   D-Glyceraldehyde + H+ + NADH <=> Glycerol + NAD+  (cytosol)
   Genes: NODE_13_length_118753_cov_131_782509_98
   Rhea 30027, 30028; KEGG R01036; MetaNetX MNXR95709

17. Alcohol dehydrogenase (butanol), EC 1.1.1.-
   Butanol + NAD+ <=> Butanal + H+ + NADH  (cytosol)
   Genes: NODE_13_length_118753_cov_131_782509_98 or NODE_18_length_91237_cov_144_388021_8
   Rhea 33199, 33200; KEGG R03544; MetaNetX MNXR95728

18. Aldehyde dehydrogenase (butanal, NAD)
   Butanal + H2O + NAD+ => Butyrate (n-C4:0) + 2 H+ + NADH  (cytosol)
   Genes: NODE_3_length_307176_cov_123_262818_253
   MetaNetX MNXR95755

19. Acetyl-CoA:butyrate-CoA transferase, EC 2.8.3.8
   Acetyl-CoA + Butyrate (n-C4:0) => Acetate + Butanoyl-CoA  (cytosol)
   Genes: NODE_1_length_615203_cov_120_834644_206
   MetaNetX MNXR96217

20. Aldehyde dehydrogenase (phenylacetaldehyde, NAD), EC 1.2.1.39, 1.2.1.5
   H2O + NAD+ + Phenylacetaldehyde <=> 2 H+ + NADH + Phenylacetic acid  (cytosol)
   Genes: NODE_11_length_146734_cov_124_622391_16
   Rhea 21392, 21393; KEGG R02536; MetaNetX MNXR95743

21. Aldehyde dehydrogenase (propanal, NADP)
   H2O + NADP+ + Propanal => 2 H+ + NADPH + Propionate (n-C3:0)  (cytosol)
   Genes: NODE_7_length_205114_cov_160_359442_101
   MetaNetX MNXR95754

22. Propionate kinase, EC 2.7.2.15
   ADP + Propanoyl phosphate <=> ATP + Propionate (n-C3:0)  (cytosol)
   MetaNetX MNXR95897

23. Allantoate amidohydrolase, EC 3.5.3.9
   Allantoate + 2 H2O + 2 H+ => CO2 + 2 Ammonium + (-)-Ureidoglycolate  (cytosol)
   Genes: NODE_12_length_134796_cov_150_176508_79 or NODE_16_length_108150_cov_165_455239_13
   Rhea 32279, 32280; MetaNetX MNXR95768

24. L-arabinose isomerase, EC 5.3.1.4, 5.3.1.5
   L-Arabinose <=> L-Ribulose  (cytosol)
   Genes: NODE_1_length_615203_cov_120_834644_329
   MetaNetX MNXR95922

25. L-ribulokinase (L-ribulose), EC 2.7.1.16
   ATP + L-Ribulose => ADP + H+ + L-Ribulose 5-phosphate  (cytosol)
   Genes: NODE_1_length_615203_cov_120_834644_328
   Rhea 22072, 22073; KEGG R02439; MetaNetX MNXR103433

26. L-ribulose-phosphate 4-epimerase, EC 5.1.3.4
   L-Ribulose 5-phosphate <=> D-Xylulose 5-phosphate  (cytosol)
   Genes: NODE_1_length_615203_cov_120_834644_327
   Rhea 22368, 22369; KEGG R05850; MetaNetX MNXR103434

27. 6-phospho-beta-glucosidase
   6-Phospho-beta-D-glucosyl-(1,4)-D-glucose + H2O => D-Glucose 6-phosphate + D-Glucose  (cytosol)
   Genes: NODE_6_length_243543_cov_150_669621_45
   MetaNetX MNXR96242

28. Xylose isomerase, EC 5.3.1.5
   D-Glucose <=> D-Fructose  (cytosol)
   Genes: NODE_22_length_61289_cov_128_561516_38
   Rhea 28546, 28547; KEGG R00307; MetaNetX MNXR105254

29. Hexokinase (D-fructose:ATP), EC 2.7.1.1, 2.7.1.4
   ATP + D-Fructose => ADP + D-Fructose 6-phosphate + H+  (cytosol)
   Genes: NODE_10_length_166765_cov_135_557185_83 or NODE_2_length_361898_cov_127_586937_205
   KEGG R00867; MetaNetX MNXR100614

30. D-fructose 6-phosphate phosphatase
   D-Fructose 6-phosphate + H2O => D-Fructose + Phosphate  (cytosol)
   Genes: NODE_1_length_615203_cov_120_834644_436
   MetaNetX MNXR99077

31. Mannitol-1-phosphate 5-dehydrogenase, EC 1.1.1.17
   D-Mannitol 1-phosphate + NAD+ <=> D-Fructose 6-phosphate + H+ + NADH  (cytosol)
   Genes: NODE_3_length_307176_cov_123_262818_131
   Rhea 19661, 19662; KEGG R02703; MetaNetX MNXR101311

32. Mannose-6-phosphate isomerase, EC 5.3.1.8
   D-Mannose 6-phosphate <=> D-Fructose 6-phosphate  (cytosol)
   Genes: NODE_2_length_361898_cov_127_586937_281
   KEGG R01819; MetaNetX MNXR101382

33. 3,5-cyclic-nucleotide phosphodiesterase
   Cyclic diguanosine monophosphate + H2O => 5-Phosphoguanylyl(3->5)guanosine + H+  (cytosol)
   Genes: NODE_12_length_134796_cov_150_176508_19 or NODE_17_length_103321_cov_99_623232_19 or NODE_1_length_615203_cov_120_834644_133 or NODE_20_length_86039_cov_126_943917_12
   MetaNetX MNXR96524

34. 2-Deoxy-5-Keto-D-gluconate kinase, EC 2.7.1.92
   ATP + 2-Deoxy-5-keto-D-gluconic acid => ADP + 2-Deoxy-5-keto-D-gluconic acid 6-phosphate + H+  (cytosol)
   Genes: NODE_44_length_7060_cov_126_033653_6
   Rhea 13497, 13498; KEGG R05661; MetaNetX MNXR97071

35. 2-Deoxy-5-keto-D-gluconate 6-phosphate aldolase, EC 4.1.2.29
   2-Deoxy-5-keto-D-gluconic acid 6-phosphate => Dihydroxyacetone phosphate + Malonate semialdehyde  (cytosol)
   Rhea 13177, 13178; KEGG R05378; MetaNetX MNXR97072

36. Glycerol-3-phosphate dehydrogenase (NADP), EC 1.1.1.94
   Glycerol 3-phosphate + NADP+ <=> Dihydroxyacetone phosphate + H+ + NADPH  (cytosol)
   Genes: NODE_4_length_301172_cov_102_433996_193
   Rhea 11096, 11097; KEGG R00844; MetaNetX MNXR99877

37. Rhamnulose-1-phosphate aldolase, EC 4.1.2.19
   L-Rhamnulose 1-phosphate <=> Dihydroxyacetone phosphate + L-Lactaldehyde  (cytosol)
   Rhea 19689, 19690; KEGG R02263; MetaNetX MNXR104043

38. Lactaldehyde dehydrogenase, EC 1.2.1.22
   H2O + L-Lactaldehyde + NAD+ => 2 H+ + L-Lactate + NADH  (cytosol)
   Genes: NODE_3_length_307176_cov_123_262818_253
   Rhea 14277, 14278; KEGG R01446; MetaNetX MNXR101018

39. Dihydroxyacetone phosphotransferase, EC 2.7.1.121
   Dihydroxyacetone + Phosphoenolpyruvate => Dihydroxyacetone phosphate + Pyruvate  (cytosol)
   Genes: NODE_14_length_114976_cov_131_754010_15 and NODE_4_length_301172_cov_102_433996_181
   Rhea 18381, 18382; KEGG R01012; MetaNetX MNXR97364

40. 2,4-dihydroxyhept-2-ene-1,7-dioic acid aldolase, EC 4.1.2.52
   2,4-Dihydroxyhept-2-enedioate => Pyruvate + Succinic semialdehyde  (cytosol)
   Genes: NODE_27_length_45976_cov_114_077801_27
   KEGG R01647; MetaNetX MNXR138233

41. 2,5-diketo-D-gluconate reductase
   2,5-diketo-D-gluconate + H+ + NADPH => 2-Dehydro-L-gulonate + NADP+  (cytosol)
   Genes: NODE_1_length_615203_cov_120_834644_351 or NODE_8_length_197715_cov_103_274583_77
   MetaNetX MNXR97489

42. 2-Dehydro-L-gulonate reductase to gluconate (NADH)
   2-Dehydro-L-gulonate + H+ + NADH => D-Gluconate + NAD+  (cytosol)
   MetaNetX MNXR94785

43. 5-keto-D-gluconate 5-reductase
   D-Gluconate + NAD+ <=> 5-Dehydro-D-gluconate + H+ + NADH  (cytosol)

44. 5-dehydro-D-gluconate reductase, EC 1.1.1.69
   5-Dehydro-D-gluconate + H+ + NADPH => D-Gluconate + NADP+  (cytosol)
   Genes: NODE_10_length_166765_cov_135_557185_26
   Rhea 23936, 23937; KEGG R01740; MetaNetX MNXR95065

45. Gluconokinase, EC 2.7.1.12
   ATP + D-Gluconate => 6-Phospho-D-gluconate + ADP + H+  (cytosol)
   Genes: NODE_6_length_243543_cov_150_669621_40
   Rhea 19433, 19434; KEGG R01737; MetaNetX MNXR100390

46. Deoxyribokinase, EC 2.7.1.15
   ATP + Deoxyribose => 2-Deoxy-D-ribose 5-phosphate + ADP + H+  (cytosol)
   KEGG R02750; MetaNetX MNXR97781

47. Deoxyribose-phosphate aldolase, EC 4.1.2.4
   2-Deoxy-D-ribose 5-phosphate => Acetaldehyde + Glyceraldehyde 3-phosphate  (cytosol)
   Genes: NODE_32_length_24579_cov_100_013999_8
   Rhea 12821, 12822; KEGG R01066; MetaNetX MNXR97787

48. Beta-fructofuranosidase, EC 3.2.1.26
   H2O + Sucrose 6-phosphate => D-Fructose + D-Glucose 6-phosphate  (cytosol)
   Genes: NODE_20_length_86039_cov_126_943917_30
   KEGG R03921; MetaNetX MNXR99590

49. Formyl-CoA Transferase, EC 2.8.3.16
   Formyl-CoA(4-) + Oxalate <=> Formate + Oxalyl-CoA  (cytosol)
   Genes: NODE_11_length_146734_cov_124_622391_12
   Rhea 16545, 16546; KEGG R07290; MetaNetX MNXR99616

50. Fructose-1-phosphate kinase, EC 2.7.1.56
   ATP + D-Fructose 1-phosphate => ADP + D-Fructose 1,6-bisphosphate + H+  (cytosol)
   Genes: NODE_4_length_301172_cov_102_433996_179
   Rhea 14213, 14214; MetaNetX MNXR99652

51. Glycerol-3-phosphatase, EC 3.1.3.2, 3.1.3.21
   Glycerol 3-phosphate + H2O => Glycerol + Phosphate  (cytosol)
   Genes: NODE_1_length_615203_cov_120_834644_436
   KEGG R00841; MetaNetX MNXR99894

52. Glucosamine-6-phosphate deaminase, EC 3.5.99.6
   D-Glucosamine 6-phosphate + H2O => D-Fructose 6-phosphate + Ammonium  (cytosol)
   Genes: NODE_27_length_45976_cov_114_077801_43
   KEGG R00765; MetaNetX MNXR99905

53. A-galactosidase (melibiose), EC 3.2.1.22
   H2O + Melibiose => D-Galactose + D-Glucose  (cytosol)
   Genes: NODE_1_length_615203_cov_120_834644_562 or NODE_21_length_83868_cov_101_699956_18
   MetaNetX MNXR138470

54. Galactokinase, EC 2.7.1.6
   ATP + D-Galactose <=> ADP + Alpha-D-Galactose 1-phosphate + H+  (cytosol)
   Genes: NODE_29_length_38769_cov_111_123824_19
   Rhea 13553, 13554; KEGG R01092; MetaNetX MNXR99985

55. UDPglucose--hexose-1-phosphate uridylyltransferase, EC 2.7.7.12
   Alpha-D-Galactose 1-phosphate + UDPglucose <=> D-Glucose 1-phosphate + UDPgalactose  (cytosol)
   Rhea 13989, 13990; KEGG R00955; MetaNetX MNXR143436

56. Maltodextrin phosphorylase (maltoheptaose), EC 2.4.1.1
   Maltoheptaose + Phosphate <=> D-Glucose 1-phosphate + Maltohexaose  (cytosol)
   MetaNetX MNXR101634

57. Maltodextrin glucosidase (maltohexaose), EC 3.2.1.20
   H2O + Maltohexaose => D-Glucose + Maltopentaose  (cytosol)
   Genes: NODE_1_length_615203_cov_120_834644_562 or NODE_21_length_83868_cov_101_699956_20
   MetaNetX MNXR101622

58. Maltodextrin glucosidase (maltopentaose), EC 3.2.1.20, 3.2.1.74
   H2O + Maltopentaose => D-Glucose + Maltotetraose  (cytosol)
   Genes: NODE_1_length_615203_cov_120_834644_562 or NODE_21_length_83868_cov_101_699956_20
   MetaNetX MNXR101621

59. Maltodextrin glucosidase (maltotetraose)
   H2O + Maltotetraose => D-Glucose + Maltotriose  (cytosol)
   Genes: NODE_1_length_615203_cov_120_834644_562 or NODE_21_length_83868_cov_101_699956_20
   MetaNetX MNXR101620

60. Maltodextrin glucosidase (maltotriose), EC 3.2.1.20
   H2O + Maltotriose => D-Glucose + Maltose  (cytosol)
   Genes: NODE_1_length_615203_cov_120_834644_562 or NODE_21_length_83868_cov_101_699956_20
   MetaNetX MNXR101619

61. Maltose trehalose isomerase, EC 5.4.99.16
   Trehalose <=> Maltose  (cytosol)
   Genes: NODE_9_length_195190_cov_123_663492_51
   Rhea 15145, 15146; KEGG R01557, R06218; MetaNetX MNXR101757

62. UDPglucose 4-epimerase, EC 5.1.3.2
   UDPglucose <=> UDPgalactose  (cytosol)
   Genes: NODE_1_length_615203_cov_120_834644_330 or NODE_1_length_615203_cov_120_834644_378 or NODE_29_length_38769_cov_111_123824_16
   Rhea 22168, 22169; KEGG R00291; MetaNetX MNXR143428

63. Glucarate dehydratase, EC 4.2.1.40
   D-Glucarate => 5-Dehydro-4-deoxy-D-glucarate + H2O  (cytosol)
   Genes: NODE_1_length_615203_cov_120_834644_375
   Rhea 14573, 14574; KEGG R02752; MetaNetX MNXR100220

64. 5-dehydro-4-deoxyglucarate aldolase, EC 4.1.2.20
   5-Dehydro-4-deoxy-D-glucarate => 2-Hydroxy-3-oxopropanoate + Pyruvate  (cytosol)
   Rhea 27726, 27727; KEGG R02754; MetaNetX MNXR100219

65. Tartronate semialdehyde reductase, EC 1.1.1.60
   2-Hydroxy-3-oxopropanoate + H+ + NADH <=> (R)-Glycerate + NAD+  (cytosol)
   Genes: NODE_3_length_307176_cov_123_262818_250
   Rhea 18845, 18846; KEGG R01745; MetaNetX MNXR100682

66. Glycolate oxidase
   Glycolate + Menaquinone 8 => Glyoxylate + Menaquinol 8  (cytosol)
   Genes: NODE_6_length_243543_cov_150_669621_106
   MetaNetX MNXR100340

67. Glucuronate isomerase (D-glucuronate), EC 5.3.1.12
   D-Glucuronate <=> D-Fructuronate  (cytosol)
   Genes: NODE_6_length_243543_cov_150_669621_53
   Rhea 13049, 13050; KEGG R01482; MetaNetX MNXR100468

68. Mannonate oxidoreductase, EC 1.1.1.57
   D-Mannonate + NAD+ <=> D-Fructuronate + H+ + NADH  (cytosol)
   Genes: NODE_6_length_243543_cov_150_669621_52
   Rhea 15729, 15730; KEGG R02454; MetaNetX MNXR101389

69. Glucuronate isomerase (D-galacturonate), EC 5.3.1.12
   D-Galacturonate <=> D-Tagaturonate  (cytosol)
   Genes: NODE_6_length_243543_cov_150_669621_53
   KEGG R01983; MetaNetX MNXR100469

70. Acetyl-CoA:hexanoate-CoA transferase, EC 2.8.3.8
   Acetyl-CoA + Hexanoate (n-C6:0) => Acetate + Hexanoyl-CoA (n-C6:0CoA)  (cytosol)
   Genes: NODE_1_length_615203_cov_120_834644_206
   MetaNetX MNXR100751

71. B-galactosidase, EC 3.2.1.108, 3.2.1.23
   H2O + Lactose => D-Galactose + D-Glucose  (cytosol)
   Genes: NODE_13_length_118753_cov_131_782509_28 or NODE_13_length_118753_cov_131_782509_4 or NODE_14_length_114976_cov_131_754010_37 or NODE_1_length_615203_cov_120_834644_409 or NODE_41_length_10276_cov_132_453476_6 or NODE_6_length_243543_cov_150_669621_11
   Rhea 10076, 10077; KEGG R01100, R06114; MetaNetX MNXR101000

72. B-galactosidase, EC 3.2.1.108, 3.2.1.23
   H2O + Lactose => D-Galactose + D-Glucose  (periplasm)
   Genes: NODE_1_length_615203_cov_120_834644_120
   Rhea 10076, 10077; KEGG R01100, R06114; MetaNetX MNXR101000

73. Malate decarboxylating oxidoreductase (decarboxylating), EC 1.1.1.83
   D-Malate + NAD+ => CO2 + NADH + Pyruvate  (cytosol)
   Genes: NODE_1_length_615203_cov_120_834644_390
   Rhea 18365, 18366; KEGG R00215; MetaNetX MNXR101339

74. 3-Methylbutanoyl-CoA:(acceptor) 2,3-oxidoreductase, EC 1.3.8.4, 1.3.8.7, 1.3.99.10
   FAD + Isovaleryl-CoA <=> 3-Methylbut-2-enoyl-CoA + FADH2  (cytosol)
   Rhea 12276, 12277; KEGG R04095; MetaNetX MNXR95318

75. Maltodextrin glucosidase (maltoheptaose), EC 3.2.1.20
   H2O + Maltoheptaose => D-Glucose + Maltohexaose  (cytosol)
   Genes: NODE_1_length_615203_cov_120_834644_562 or NODE_21_length_83868_cov_101_699956_20
   MetaNetX MNXR101623

76. Methylmalonyl-CoA mutase, EC 5.4.99.2
   Succinyl-CoA => (R)-Methylmalonyl-CoA  (cytosol)
   Rhea 22888, 22889; KEGG R00833; MetaNetX MNXR101661

77. Methylmalonyl-CoA epimerase, EC 5.1.99.1
   (R)-Methylmalonyl-CoA <=> (S)-Methylmalonyl-CoA  (cytosol)
   Genes: NODE_1_length_615203_cov_120_834644_176
   Rhea 20553, 20554; KEGG R02765; MetaNetX MNXR101657

78. Methylmalonyl-CoA decarboxylase, EC 4.1.1.41, 4.1.1.9
   H+ + (S)-Methylmalonyl-CoA => CO2 + Propanoyl-CoA  (cytosol)
   Rhea 21396, 21397; KEGG R00923; MetaNetX MNXR101656

79. 2-methylcitrate synthase, EC 2.3.3.5
   H2O + Oxaloacetate + Propanoyl-CoA => 2-Methylcitrate + CoA + H+  (cytosol)
   Rhea 23780, 23781; KEGG R00931; MetaNetX MNXR101417

80. 2-methylcitrate dehydratase, EC 4.2.1.79
   2-Methylcitrate => Cis-2-Methylaconitate + H2O  (cytosol)
   Genes: NODE_10_length_166765_cov_135_557185_128
   Rhea 17725, 17726; KEGG R04424; MetaNetX MNXR101413

81. 2-methylisocitrate dehydratase, EC 4.2.1.99
   Cis-2-Methylaconitate + H2O <=> Methylisocitrate  (cytosol)
   Rhea 17941, 17942; KEGG R04425; MetaNetX MNXR101580

82. D-mannonate hydrolyase, EC 4.2.1.8
   D-Mannonate => 2-Dehydro-3-deoxy-D-gluconate + H2O  (cytosol)
   Rhea 20097, 20098; KEGG R05606; MetaNetX MNXR138624

83. 2-dehydro-3-deoxygluconokinase, EC 2.7.1.178, 2.7.1.45
   2-Dehydro-3-deoxy-D-gluconate + ATP => 2-Dehydro-3-deoxy-D-gluconate 6-phosphate + ADP + H+  (cytosol)
   Genes: NODE_16_length_108150_cov_165_455239_54 or NODE_9_length_195190_cov_123_663492_163
   Rhea 14797, 14798; KEGG R01541; MetaNetX MNXR138209

84. Ribose 1-phosphokinase
   ATP + Alpha-D-Ribose 1-phosphate => ADP + H+ + D-Ribose 1,5-bisphosphate  (cytosol)
   Rhea 29775, 29776; MetaNetX MNXR103408

85. Ribose-1,5-bisphosphokinase, EC 2.7.4.23
   ATP + D-Ribose 1,5-bisphosphate => ADP + 5-Phospho-alpha-D-ribose 1-diphosphate  (cytosol)
   Rhea 20109, 20110; KEGG R06836; MetaNetX MNXR103407

86. L-rhamnose isomerase, EC 5.3.1.14
   L-Rhamnose <=> L-Rhamnulose  (cytosol)
   Genes: NODE_14_length_114976_cov_131_754010_47
   Rhea 23160, 23161; KEGG R02437; MetaNetX MNXR104038

87. Rhamnulokinase, EC 2.7.1.5
   ATP + L-Rhamnulose => ADP + H+ + L-Rhamnulose 1-phosphate  (cytosol)
   Genes: NODE_14_length_114976_cov_131_754010_50
   Rhea 20117, 20118; KEGG R03014; MetaNetX MNXR104039

88. Sucrose hydrolyzing enzyme, EC 2.4.1.10, 2.4.1.4, 2.4.1.9, 3.2.1.10, 3.2.1.20, 3.2.1.26, 3.2.1.48
   H2O + Sucrose => D-Fructose + D-Glucose  (cytosol)
   Genes: NODE_20_length_86039_cov_126_943917_30 or NODE_21_length_83868_cov_101_699956_20
   KEGG R00801, R06087; MetaNetX MNXR104638

89. Trehalose-6-phosphate hydrolase, EC 3.2.1.122, 3.2.1.93
   H2O + Alpha,alpha'-Trehalose 6-phosphate => D-Glucose 6-phosphate + D-Glucose  (cytosol)
   Genes: NODE_21_length_83868_cov_101_699956_20
   Rhea 23008, 23009; KEGG R00837, R06113; MetaNetX MNXR104925

90. Acyl-CoA dehydrogenase (pentanoyl-CoA)
   FAD + Pentanoyl-CoA <=> FADH2 + Pent-2-enoyl-CoA  (cytosol)
   Genes: NODE_17_length_103321_cov_99_623232_24
   Rhea 43456, 43457; MetaNetX MNXR105196

91. Xylose isomerase, EC 5.3.1.5
   D-Xylose <=> D-Xylulose  (cytosol)
   Genes: NODE_22_length_61289_cov_128_561516_38
   Rhea 22816, 22817; KEGG R01432; MetaNetX MNXR105253

92. Xylulokinase, EC 2.7.1.17
   ATP + D-Xylulose => ADP + H+ + D-Xylulose 5-phosphate  (cytosol)
   Genes: NODE_22_length_61289_cov_128_561516_39
   Rhea 10964, 10965; KEGG R01639; MetaNetX MNXR105255

93. Phosphopentomutase, EC 5.4.2.2, 5.4.2.7
   Alpha-D-Ribose 1-phosphate <=> Alpha-D-Ribose 5-phosphate  (cytosol)
   MetaNetX MNXR103115

94. Ribose 5-phosphate phosphatase
   H2O + Alpha-D-Ribose 5-phosphate => Phosphate + D-Ribose  (cytosol)
   Genes: NODE_1_length_615203_cov_120_834644_436
   MetaNetX MNXR103410

95. Ribokinase, EC 2.7.1.15
   ATP + D-Ribose => ADP + H+ + Alpha-D-Ribose 5-phosphate  (cytosol)
   Genes: NODE_3_length_307176_cov_123_262818_192
   MetaNetX MNXR103431

96. Gamma-glutamyl-gamma aminobutyric acid dehydrogenase, EC 1.2.1.-
   Gamma-glutamyl-gamma-butyraldehyde + H2O + NADP+ <=> Gamma-glutamyl-gamma aminobutyric acid + 2 H+ + NADPH  (cytosol)
   Rhea 28410, 28411; KEGG R07418; MetaNetX MNXR100113

97. Gamma-glutamyl-gamma-aminobutyric acid hydrolase, EC 3.5.1.94
   Gamma-glutamyl-gamma aminobutyric acid + H2O => 4-Aminobutanoate + L-Glutamate  (cytosol)
   Rhea 19737, 19738; KEGG R07419; MetaNetX MNXR100114

98. Gamma glutamyl putrescine synthase, EC 6.3.1.11
   ATP + L-Glutamate + Putrescine => ADP + Gamma-glutamyl-putrescine + H+ + Phosphate  (cytosol)
   MetaNetX MNXR100132

99. Gamma glutamyl putrescine oxidase
   Gamma-glutamyl-putrescine + H2O + O2 => Gamma-glutamyl-gamma-butyraldehyde + Hydrogen peroxide + Ammonium  (cytosol)
   Genes: NODE_26_length_54591_cov_109_515867_38 or NODE_2_length_361898_cov_127_586937_4
   MetaNetX MNXR100131

100. Hexokinase (D-mannose:ATP), EC 2.7.1.1, 2.7.1.7
   ATP + D-Mannose => ADP + H+ + D-Mannose 6-phosphate  (cytosol)
   Genes: NODE_10_length_166765_cov_135_557185_83
   Rhea 11028, 11029; KEGG R01326; MetaNetX MNXR95795

101. Mannose 6-phosphate phosphatase
   H2O + D-Mannose 6-phosphate => D-Mannose + Phosphate  (cytosol)
   Genes: NODE_1_length_615203_cov_120_834644_436
   Rhea 28554, 28555; MetaNetX MNXR101671